# Lysine degradation - Halodesulfurarchaeum formicicum HSR6
KEGG pathway hhsr00310
Organism: Halodesulfurarchaeum formicicum HSR6 (Prokaryotes > Archaea > Methanobacteriota > Halodesulfurarchaeum)
Projected from a reference pathway through KEGG orthologs, so not all of it need apply to this organism.
Class: Metabolism > Amino acid metabolism

Reactions:
* 5-Oxopentanoate <=> Glutarate. 5-Oxopentanoate + NAD+ + H2O <=> Glutarate + NADH + H+ (R02401, EC 1.2.1.20). Catalysed by succinate-semialdehyde dehydrogenase / glutarate-semialdehyde dehydrogenase: gabD (HSR6_1567).
* Acetoacetyl-CoA => Acetyl-CoA. 2 Acetyl-CoA <=> CoA + Acetoacetyl-CoA (R00238, EC 2.3.1.9). Catalysed by acetyl-CoA C-acetyltransferase: atoB (HSR6_1200).
* Enzyme N6-(dihydrolipoyl)lysine => Enzyme N6-(lipoyl)lysine. Enzyme N6-(dihydrolipoyl)lysine + NAD+ <=> Enzyme N6-(lipoyl)lysine + NADH + H+ (R07618, EC 1.8.1.4). Catalysed by dihydrolipoyl dehydrogenase: lpdA (HSR6_0180).
* 4-Trimethylammoniobutanal => 4-Trimethylammoniobutanoate. 4-Trimethylammoniobutanal + NAD+ + H2O <=> 4-Trimethylammoniobutanoate + NADH + H+ (R03283, EC 1.2.1.3). Catalysed by aldehyde dehydrogenase (NAD+): HSR6_0209, HSR6_2061.
